Glycine, serine and threonine metabolism in Streptococcus equi subsp. zooepidemicus
Subsystem of KBase model GCF_000026605.1, a genome-scale metabolic model of Streptococcus equi subsp. zooepidemicus. It holds 11 reactions and 8 genes.
The model file names no subsystems; reactions are grouped by the subsystem or pathway that their identifiers have in BiGG, VMH, KEGG or MetaCyc, so a group may be only a fragment of its pathway.

1. ATP:L-aspartate 4-phosphotransferase (rxn00337_c0), EC 2.7.2.4
   ATP + L-Aspartate ⇌ ADP + 4-Phospho-L-aspartate  (cytosol)
   Genes: SZO_RS01410

2. L-Aspartate-4-semialdehyde:NADP+ oxidoreductase (phosphorylating) (rxn01643_c0), EC 1.2.1.11
   NADPH + H+ + 4-Phospho-L-aspartate → NADP + Phosphate + L-Aspartate4-semialdehyde  (cytosol)
   Genes: SZO_RS05340

3. L-Homoserine:NAD+ oxidoreductase (rxn01301_c0), EC 1.1.1.3
   NAD + L-Homoserine ⇌ NADH + H+ + L-Aspartate4-semialdehyde  (cytosol)
   Genes: SZO_RS04760

4. L-Homoserine:NADP+ oxidoreductase (rxn01302_c0), EC 1.1.1.3
   NADP + L-Homoserine ⇌ NADPH + H+ + L-Aspartate4-semialdehyde  (cytosol)
   Genes: SZO_RS04760

5. 5,10-Methylenetetrahydrofolate:glycine hydroxymethyltransferase (rxn00692_c0), EC 2.1.2.1
   H2O + Glycine + 5-10-Methylenetetrahydrofolate ⇌ L-Serine + Tetrahydrofolate  (cytosol)
   Genes: SZO_RS04960

6. L-serine ammonia-lyase (rxn00165_c0), EC 4.2.1.13, 4.3.1.17, 4.3.1.19
   L-Serine ⇌ NH3 + Pyruvate  (cytosol)
   Genes: SZO_RS09935 and SZO_RS09940

7. L-serine hydro-lyase [adding 1-C-(indol-3-yl)glycerol 3-phosphate; L-tryptophan and glyceraldehyde-3-phosphate-forming] (rxn01964_c0), EC 4.2.1.20
   L-Serine + Indoleglycerol phosphate → H2O + L-Tryptophan + Glyceraldehyde3-phosphate  (cytosol)

8. ATP:L-homoserine O-phosphotransferase (rxn01300_c0), EC 2.7.1.39
   ATP + L-Homoserine ⇌ ADP + H+ + O-Phospho-L-homoserine  (cytosol)
   Genes: SZO_RS04765

9. O-phospho-L-homoserine phosphate-lyase (adding water;L-threonine-forming) (rxn01069_c0), EC 4.2.3.1, 4.2.99.2
   H2O + O-Phospho-L-homoserine → Phosphate + L-Threonine  (cytosol)
   Genes: SZO_RS00330

10. L-threonine ammonia-lyase (2-oxobutanoate-forming) (rxn00737_c0), EC 4.3.1.19
   L-Threonine → NH3 + 2-Oxobutyrate  (cytosol)

11. Succinyl-CoA:glycine C-succinyl-transferase(decarboxylating) (rxn00599_c0), EC 2.3.1.37
   Glycine + H+ + Succinyl-CoA → CoA + CO2 + 5-Aminolevulinate  (cytosol)